One subsystem of GCF_027687515.1 (pascalaldo/bigg_models_data), a genome-scale metabolic model of an organism or community that the file does not name: 18 reactions and 24 genes.
The model file names no subsystems; reactions are grouped by the subsystem or pathway that their identifiers have in BiGG, VMH, KEGG or MetaCyc, so a group may be only a fragment of its pathway.

1. D-alanine-D-alanine ligase (reversible), EC 6.3.2.4
   2 D-Alanine + ATP <-> ADP + D-Alanyl-D-alanine + H+ + Phosphate  (cytosol)
   Genes: CLOINNGCF_027687515_15315 or CLOINNGCF_027687515_18730

2. UDP-N-acetylmuramoyl-L-alanyl-D-glutamyl-meso-2,6-diaminopimeloyl-D-alanyl-D-alanine synthetase, EC 6.3.2.10
   D-Alanyl-D-alanine + ATP + UDP-N-acetylmuramoyl-L-alanyl-D-gamma-glutamyl-meso-2,6-diaminopimelate -> ADP + H+ + Phosphate + UDP-N-acetylmuramoyl-L-alanyl-D-glutamyl-meso-2,6-diaminopimeloyl-D-alanyl-D-alanine  (cytosol)
   Genes: CLOINNGCF_027687515_14620 or CLOINNGCF_027687515_15310

3. Phospho-N-acetylmuramoyl-pentapeptide-transferase (meso-2,6-diaminopimelate), EC 2.7.8.13
   Undecaprenyl phosphate + UDP-N-acetylmuramoyl-L-alanyl-D-glutamyl-meso-2,6-diaminopimeloyl-D-alanyl-D-alanine -> Undecaprenyl-diphospho-N-acetylmuramoyl-L-alanyl-D-glutamyl-meso-2,6-diaminopimeloyl-D-alanyl-D-alanine + UMP  (cytosol)
   Genes: CLOINNGCF_027687515_12480

4. UDP-N-acetylglucosamine-N-acetylmuramyl-(pentapeptide)pyrophosphoryl-undecaprenol N-acetylglucosamine transferase, EC 2.4.1.227
   UDP-N-acetyl-D-glucosamine + Undecaprenyl-diphospho-N-acetylmuramoyl-L-alanyl-D-glutamyl-meso-2,6-diaminopimeloyl-D-alanyl-D-alanine -> H+ + Undecaprenyl-diphospho-N-acetylmuramoyl-(N-acetylglucosamine)-L-ala-D-glu-meso-2,6-diaminopimeloyl-D-ala-D-ala + UDP  (cytosol)
   Genes: CLOINNGCF_027687515_09195

5. Fatty-acid-CoA thioesterase (tetradecanoate), EC 3.1.2.2
   H2O + Tetradecanoyl-CoA (n-C14:0CoA) -> CoA + H+ + Tetradecanoate (n-C14:0)  (cytosol)

6. Glucosamine-1-phosphate N-acetyltransferase, EC 2.3.1.157, 2.3.1.4
   Acetyl-CoA + D-Glucosamine 1-phosphate -> N-Acetyl-D-glucosamine 1-phosphate + CoA + H+  (cytosol)
   Genes: CLOINNGCF_027687515_02760 or CLOINNGCF_027687515_05420

7. UDP-N-acetylglucosamine diphosphorylase, EC 2.7.7.23
   N-Acetyl-D-glucosamine 1-phosphate + H+ + UTP -> Diphosphate + UDP-N-acetyl-D-glucosamine  (cytosol)
   Genes: CLOINNGCF_027687515_02760 or CLOINNGCF_027687515_05420

8. UDP-N-acetylglucosamine 1-carboxyvinyltransferase, EC 2.5.1.7
   Phosphoenolpyruvate + UDP-N-acetyl-D-glucosamine -> Phosphate + UDP-N-acetyl-3-O-(1-carboxyvinyl)-D-glucosamine  (cytosol)
   Genes: CLOINNGCF_027687515_02665

9. UDP-N-acetylenolpyruvoylglucosamine reductase, EC 1.3.1.98
   H+ + NADPH + UDP-N-acetyl-3-O-(1-carboxyvinyl)-D-glucosamine -> NADP+ + UDP-N-acetylmuramate  (cytosol)
   Genes: CLOINNGCF_027687515_09190 or CLOINNGCF_027687515_18920

10. UDP-N-acetylmuramoyl-L-alanine synthetase, EC 6.3.2.8
   L-Alanine + ATP + UDP-N-acetylmuramate -> ADP + H+ + Phosphate + UDP-N-acetylmuramoyl-L-alanine  (cytosol)
   Genes: CLOINNGCF_027687515_08585

11. UDP-N-acetylmuramoyl-L-alanyl-D-glutamate synthetase, EC 6.3.2.9
   ATP + D-Glutamate + UDP-N-acetylmuramoyl-L-alanine -> ADP + H+ + Phosphate + UDP-N-acetylmuramoyl-L-alanyl-D-glutamate  (cytosol)
   Genes: CLOINNGCF_027687515_12475

12. UDP-N-acetylmuramoyl-L-alanyl-D-glutamyl-meso-2,6-diaminopimelate synthetase, EC 6.3.2.13
   Meso-2,6-Diaminoheptanedioate + ATP + UDP-N-acetylmuramoyl-L-alanyl-D-glutamate -> ADP + H+ + Phosphate + UDP-N-acetylmuramoyl-L-alanyl-D-gamma-glutamyl-meso-2,6-diaminopimelate  (cytosol)
   Genes: CLOINNGCF_027687515_14440

13. UTP-glucose-1-phosphate uridylyltransferase (irreversible), EC 2.7.7.64, 2.7.7.9
   D-Glucose 1-phosphate + H+ + UTP -> Diphosphate + UDPglucose  (cytosol)
   Genes: CLOINNGCF_027687515_05420

14. Glutamine-fructose-6-phosphate transaminase, EC 2.6.1.16
   D-Fructose 6-phosphate + L-Glutamine -> D-Glucosamine 6-phosphate + L-Glutamate  (cytosol)
   Genes: CLOINNGCF_027687515_03160 or CLOINNGCF_027687515_05790 or CLOINNGCF_027687515_08405 or CLOINNGCF_027687515_13025 or CLOINNGCF_027687515_15720

15. Phosphoglucosamine mutase, EC 5.4.2.10
   D-Glucosamine 1-phosphate <-> D-Glucosamine 6-phosphate  (cytosol)
   Genes: CLOINNGCF_027687515_08935

16. Glutamate racemase, EC 5.1.1.3
   D-Glutamate <-> L-Glutamate  (cytosol)
   Genes: CLOINNGCF_027687515_16150

17. Myo-inositol 1-phosphatase, EC 3.1.3.25
   H2O + 1D-myo-Inositol 1-phosphate -> Myo-Inositol + Phosphate  (cytosol)
   Genes: CLOINNGCF_027687515_10445 or CLOINNGCF_027687515_13700

18. Undecaprenyl-diphosphatase
   H2O + Undecaprenyl diphosphate -> H+ + Phosphate + Undecaprenyl phosphate  (cytosol)
   Genes: CLOINNGCF_027687515_12470

Subsystem: Cell Envelope Biosynthesis